A KEGG organism pathway
Organism: Streptomyces hygroscopicus subsp. jinggangensis 5008 (Prokaryotes > Bacteria > Actinomycetota > Streptomyces)
The steps and any description are KEGG's general ones. This genome's genes are matched to them by orthology.

Reactions
  Propanoyl-CoA <=> Propenoyl-CoA. Propanoyl-CoA + Oxygen <=> Propenoyl-CoA + Hydrogen peroxide (R12356, EC 1.3.3.6). Catalysed by acyl-CoA oxidase: SHJG_1655.
  Propenoyl-CoA <=> 3-Hydroxypropionyl-CoA. 3-Hydroxypropionyl-CoA <=> Propenoyl-CoA + H2O (R03045, EC 4.2.1.17). Catalysed by enoyl-CoA hydratase: SHJG_6541; 3-hydroxyacyl-CoA dehydrogenase / enoyl-CoA hydratase / 3-hydroxybutyryl-CoA epimerase: SHJG_7626.
  3-Oxopropanoate => Acetyl-CoA. 3-Oxopropanoate + CoA + NAD+ <=> Acetyl-CoA + CO2 + NADH + H+ (R00705, EC 1.2.1.18, 1.2.1.27). Catalysed by malonate-semialdehyde dehydrogenase (acetylating) / methylmalonate-semialdehyde dehydrogenase: SHJG_4228.
  3-Oxopropanoate => Acetyl-CoA. 3-Oxopropanoate + CoA + NADP+ <=> Acetyl-CoA + CO2 + NADPH + H+ (R00706, EC 1.2.1.18). Catalysed by malonate-semialdehyde dehydrogenase (acetylating) / methylmalonate-semialdehyde dehydrogenase: SHJG_4228.
  beta-Alanine <=> 3-Oxopropanoate. beta-Alanine + 2-Oxoglutarate <=> 3-Oxopropanoate + L-Glutamate (R00908, EC 2.6.1.19, 2.6.1.55). Catalysed by 4-aminobutyrate aminotransferase: SHJG_7399; 4-aminobutyrate aminotransferase / (S)-3-amino-2-methylpropionate transaminase / 5-aminovalerate transaminase: SHJG_6772; taurine---2-oxoglutarate transaminase: SHJG_5401.
  beta-Alanine => Pantothenate. ATP + (R)-Pantoate + beta-Alanine <=> AMP + Diphosphate + Pantothenate (R02473, EC 6.3.2.1). Catalysed by pantoate--beta-alanine ligase: SHJG_5555.
  L-Aspartate => beta-Alanine. L-Aspartate <=> beta-Alanine + CO2 (R00489, EC 4.1.1.11, 4.1.1.15). Catalysed by aspartate 1-decarboxylase: SHJG_7832; glutamate decarboxylase: SHJG_5522; tyrosine decarboxylase / aspartate 1-decarboxylase: SHJG_8487.
  5,6-Dihydrouracil <=> 3-Ureidopropionate. 5,6-Dihydrouracil + H2O <=> 3-Ureidopropionate (R02269, EC 3.5.2.2). Catalysed by dihydropyrimidinase: SHJG_7402.
  3-Ureidopropionate <=> beta-Alanine. 3-Ureidopropionate + H2O <=> beta-Alanine + CO2 + Ammonia (R00905, EC 3.5.1.6). Catalysed by beta-ureidopropionase: SHJG_7401, SHJG_7398; beta-ureidopropionase / N-carbamoyl-L-amino-acid hydrolase: SHJG_4537.
  3-Aminopropanal => beta-Alanine. 3-Aminopropanal + NAD+ + H2O <=> beta-Alanine + NADH + H+ (R00904, EC 1.2.1.3). Catalysed by aldehyde dehydrogenase (NAD+): SHJG_6026, SHJG_3155, SHJG_5519, SHJG_2175, SHJG_0115, SHJG_0850.
  4-Aminobutyraldehyde => 4-Aminobutanoate. 4-Aminobutyraldehyde + NAD+ + H2O <=> 4-Aminobutanoate + NADH + H+ (R02549, EC 1.2.1.3). Catalysed by aldehyde dehydrogenase (NAD+): SHJG_6026, SHJG_3155, SHJG_5519, SHJG_2175, SHJG_0115, SHJG_0850.
  1,3-Diaminopropane => 3-Aminopropanal. 1,3-Diaminopropane + Oxygen + H2O <=> 3-Aminopropanal + Ammonia + Hydrogen peroxide (R03139, EC 1.4.3.21). Catalysed by primary-amine oxidase: SHJG_8672, SHJG_7164.

The pathway described above: beta-Alanine metabolism - Streptomyces hygroscopicus subsp. jinggangensis 5008
KEGG pathway shy00410
Class: Metabolism > Metabolism of other amino acids
